One subsystem of S1SBMLmodel (Benjamin-Reyes-S/MitoCore-curation-workflow), a genome-scale metabolic model of Homo sapiens: 6 reactions and 9 genes.

1. ILETAm L-Isoleucine + 2-Oxoglutarate --> (S)-3-Methyl-2-oxopentanoicacid + L-Glutamate, EC 2.6.1.42
   2-Oxoglutarate + L-Isoleucine <-> L-Glutamate + (S)-3-Methyl-2-oxopentanoic acid  (mitochondrion)
   Genes: BCAT2

2. OIVD3m NAD+ + CoA + (S)-3-Methyl-2-oxopentanoicacid -> NADH + CO2 + (S)-2-Methylbutanoyl-CoA, EC 1.2.4.4, 2.3.1.168, 1.8.1.4
   NAD + CoA + (S)-3-Methyl-2-oxopentanoic acid -> NADH + CO2 + 2-Methylbutanoyl-CoA  (mitochondrion)
   Genes: BCKDHA and BCKDHB and DBT and DLD

3. r0603 (S)-2-Methylbutanoyl-CoA + Q --> 2-Methylbut-2-enoyl-CoA + QH2, EC 1.3.8.1
   2-Methylbutanoyl-CoA + Ubiquinone -> 2-Methylbut-2-enoyl-CoA + Ubiquinol  (mitochondrion)
   Genes: ACADS

4. ECOAH9m 2-Methylbut-2-enoyl-CoA + H2O --> (2S,3S)-3-Hydroxy-2-methylbutanoyl-CoA, EC 4.2.1.17
   H2O + 2-Methylbut-2-enoyl-CoA -> (2S,3S)-3-Hydroxy-2-methylbutanoyl-CoA  (mitochondrion)
   Genes: ECHS1

5. HACD9m (2S,3S)-3-Hydroxy-2-methylbutanoyl-CoA + NAD+ --> 2-Methylacetoacetyl-CoA + NADH + H+, EC 1.1.1.35
   NAD + (2S,3S)-3-Hydroxy-2-methylbutanoyl-CoA <-> H + NADH + 2-Methylacetoacetyl-CoA  (mitochondrion)
   Genes: HADH

6. ACACT10m CoA + 2-Methylacetoacetyl-CoA --> Propanoyl-CoA + Acetyl-CoA, EC 2.3.1.16
   CoA + 2-Methylacetoacetyl-CoA -> Acetyl-CoA + Propanoyl-CoA  (mitochondrion)
   Genes: ACAA2

Genes: BCAT2, BCKDHA, BCKDHB, DBT, DLD, ACADS, ECHS1, HADH, ACAA2

Subsystem: Isoleucine degradation